Cardiolipin Biosynthesis CL(i-14:0/i-13:0/i-18:0/i-14:0) (SMP0062193, PW063145)

Organism: Homo sapiens
Category: Disease

Reactions and transport
1. NADH + Dihydroxyacetone phosphate + Hydrogen Ion => NAD + Glycerol 3-phosphate; catalysed by Glycerol-3-phosphate dehydrogenase [NAD(+)], cytoplasmic (GPD1)
2. Isotetradecanoyl-CoA + Glycerol 3-phosphate => Coenzyme A + LPA(i-14:0/0:0); catalysed by Glycerol-3-phosphate acyltransferase 1, mitochondrial (GPAM)
3. LPA(i-14:0/0:0) + Isotridecanoyl-CoA => PA(i-14:0/i-13:0) + Coenzyme A; catalysed by 1-acyl-sn-glycerol-3-phosphate acyltransferase epsilon (AGPAT5)
4. PA(i-14:0/i-13:0) + Cytidine triphosphate => CDP-DG(i-14:0/i-13:0) + Pyrophosphate; catalysed by Phosphatidate cytidylyltransferase 2 (CDS2); EC 2.7.7.41
5. CDP-DG(i-14:0/i-13:0) + Glycerol 3-phosphate => Cytidine monophosphate + PGP(i-14:0/i-13:0); catalysed by CDP-diacylglycerol--glycerol-3-phosphate 3-phosphatidyltransferase, mitochondrial (PGS1); EC 2.7.8.5
6. Water + PGP(i-14:0/i-13:0) => PG(i-14:0/i-13:0) + Phosphate; catalysed by Phosphatidylglycerophosphatase and protein-tyrosine phosphatase 1 (PTPMT1)
7. PG(i-14:0/i-13:0) + CDP-DG(i-18:0/i-14:0) => Cytidine monophosphate + CL(i-14:0/i-13:0/i-18:0/i-14:0); catalysed by Cardiolipin synthase (CRLS1)

Linked pathways
Glycolysis via Dihydroxyacetone phosphate

Proteins
Phosphatidate cytidylyltransferase 2 (CDS2, O95674); Cardiolipin synthase (CRLS1, Q9UJA2); CDP-diacylglycerol--glycerol-3-phosphate 3-phosphatidyltransferase, mitochondrial (PGS1, Q32NB8); Glycerol-3-phosphate acyltransferase 1, mitochondrial (GPAM, Q9HCL2); Glycerol-3-phosphate dehydrogenase [NAD(+)], cytoplasmic (GPD1, P21695); Phosphatidylglycerophosphatase and protein-tyrosine phosphatase 1 (PTPMT1, Q8WUK0); 1-acyl-sn-glycerol-3-phosphate acyltransferase epsilon (AGPAT5, Q9NUQ2)

Metabolites
CDP-DG(i-14:0/i-13:0); CDP-DG(i-18:0/i-14:0); CL(i-14:0/i-13:0/i-18:0/i-14:0); Coenzyme A; Cytidine monophosphate; Cytidine triphosphate; Dihydroxyacetone phosphate; Glycerol 3-phosphate; Hydrogen Ion; Isotetradecanoyl-CoA; Isotridecanoyl-CoA; LPA(i-14:0/0:0); NAD; NADH; PA(i-14:0/i-13:0); PG(i-14:0/i-13:0); PGP(i-14:0/i-13:0); Phosphate; Pyrophosphate; Water

Description
Cardiolipin (CL) is an important component of the inner mitochondrial membrane where it constitutes about 20% of the total lipid composition. It is essential for the optimal function of numerous enzymes that are involved in mitochondrial energy metabolism. (Wikipedia) Cardiolipin biosynthesis occurs mainly in the mitochondria, but there also exists an alternative synthesis route for CDP-diacylglycerol that takes place in the endoplasmic reticulum. This second route may supplement this pathway. All membrane-localized enzymes are coloured dark green in the image. First, dihydroxyacetone phosphate (or glycerone phosphate) from glycolysis is used by the cytosolic enzyme glycerol-3-phosphate dehydrogenase [NAD(+)] to synthesize sn-glycerol 3-phosphate. Second, the mitochondrial outer membrane enzyme glycerol-3-phosphate acyltransferase esterifies an acyl-group to the sn-1 position of sn-glycerol 3-phosphate to form 1-acyl-sn-glycerol 3-phosphate (lysophosphatidic acid or LPA). Third, the enzyme 1-acyl-sn-glycerol-3-phosphate acyltransferase converts LPA into phosphatidic acid (PA or 1,2-diacyl-sn-glycerol 3-phosphate) by esterifying an acyl-group to the sn-2 position of the glycerol backbone. PA is then transferred to the inner mitochondrial membrane to continue cardiolipin synthesis. Fourth, magnesium-dependent phosphatidate cytidylyltransferase catalyzes the conversion of PA into CDP-diacylglycerol. Fifth, CDP-diacylglycerol--glycerol-3-phosphate 3-phosphatidyltransferase synthesizes phosphatidylglycerophosphate (PGP). Sixth, phosphatidylglycerophosphatase and protein-tyrosine phosphatase dephosphorylates PGP to form phosphatidylglycerol (PG). Last, cardiolipin synthase catalyzes the synthesis of cardiolipin by transferring a phosphatidyl group from a second CDP-diacylglycerol to PG. It requires a divalent metal cation cofactor. Newly synthesized cardiolipins undergo remodeling, a process carried out by the enzyme tafazzin. A mutated tafazzin gene disrupts this post-synthetic remodeling and causes Barth syndrome (BTHS), an X-linked human disease (PMID: 16973164). BTHS patients seem to lack acyl specificity and consequently, many potential cardiolipin species can exist (PMID: 16226238).

References
PMID 16678169, PMID 21173190, PMID 22409430, PMID 18238778, PMID 16460752, PMID 24549054, PMID 7772607, PMID 14702039, PMID 17974005